AGORA2 Acinetobacter baumannii Naval 18: ROS detoxification
Organism: Acinetobacter baumannii Naval 18
3 reactions and 9 genes.

reaction | equation | compartment | EC | gene rule | PMID
Superoxide Dismutase | 2 H+ + 2 superoxide => Hydrogen peroxide + O2 | cytosol | 1.15.1.1 | Acinetobacter_baumannii_Naval_18__.RAST.CDS.2718 or Acinetobacter_baumannii_Naval_18__.RAST.CDS.1422 | -
hydrogen peroxide reductase (thioredoxin) | Hydrogen peroxide + Reduced thioredoxin => 2 H2O + Oxidized thioredoxin | cytosol | 1.11.1.7 | Acinetobacter_baumannii_Naval_18__.RAST.CDS.1240 or Acinetobacter_baumannii_Naval_18__.RAST.CDS.3854 | -
Hydrogen-Peroxide:Hydrogen-Peroxide Oxidoreductase Ec:1.11.1.6 | 2 Hydrogen peroxide => 2 H2O + O2 | cytosol | 1.11.1.6 | Acinetobacter_baumannii_Naval_18__.RAST.CDS.3625 or Acinetobacter_baumannii_Naval_18__.RAST.CDS.1993 or Acinetobacter_baumannii_Naval_18__.RAST.CDS.4156 or Acinetobacter_baumannii_Naval_18__.RAST.CDS.1837 or Acinetobacter_baumannii_Naval_18__.RAST.CDS.4225 | -